L_lactis_3A (DriesClose/Validation-PaRMMoSaHN): glutathione-peroxide redox reactions
Organism: an organism or community that the file does not name
5 reactions and 4 genes.

1. glutathione:NAD+ oxidoreductase, EC 1.8.1.7, 1.6.4.2
   NAD + 2 GSH <=> H+ + NADH + Oxidized glutathione  (cytosol)
   Genes: EABAIN_00225 or EABAIN_04530 or EABAIN_11385

2. glutathione:NADP+ oxidoreductase, EC 1.8.1.7, 1.6.4.2
   2 GSH + NADP <=> H+ + Oxidized glutathione + NADPH  (cytosol)
   Genes: EABAIN_00225 or EABAIN_04530 or EABAIN_11385

3. Glutathione:hydrogen-peroxide oxidoreductase, EC 1.11.1.9
   2 GSH + H2O2 => 2 H2O + Oxidized glutathione  (cytosol)
   Genes: EABAIN_07315

4. Glutathione: 5-HPETE oxidoreductase, EC 1.11.1.9
   2 GSH + 5(S)-HPETE => H2O + Oxidized glutathione + 5-HETE  (cytosol)
   Genes: EABAIN_07315

5. Glutathione: 15-HPETE oxidoreductase, EC 1.11.1.9
   2 GSH + 15(S)-HPETE => H2O + Oxidized glutathione + 15(S)-HETE  (cytosol)
   Genes: EABAIN_07315